Valine, leucine and isoleucine biosynthesis in Helicobacter pylori Aklavik86
Subsystem of 1055532.3 (emmamglass/PATHGENN), a genome-scale metabolic model of Helicobacter pylori Aklavik86. It holds 5 reactions and 1 gene.
The model file names no subsystems; reactions are grouped by the subsystem or pathway that their identifiers have in BiGG, VMH, KEGG or MetaCyc, so a group may be only a fragment of its pathway.
The model names genes by KEGG entries, such as hpyk:HPAKL86_03515. These are probably homologs, not this organism's own genes.

1. (R)-2,3-Dihydroxy-3-methylbutanoate:NADP+ oxidoreductase (isomerizing), EC 1.1.1.86
   (2S)-2-hydroxy-2-methyl-3-oxobutanoate + NADPH + H+ <=> (2R)-2,3-dihydroxy-3-methylbutanoate + NADP  (cytosol)
   Genes: hpyk:HPAKL86_03515

2. (S)-2-Acetolactate methylmutase, EC 1.1.1.86, 5.4.99.3
   (2S)-2-hydroxy-2-methyl-3-oxobutanoate <=> 2-Oxo-3-hydroxyisovalerate  (cytosol)
   Genes: hpyk:HPAKL86_03515

3. (R)-2,3-Dihydroxy-3-methylbutanoate:NADP+ oxidoreductase, EC 1.1.1.86
   NADP + 2,3-Dihydroxy-isovalerate <=> NADPH + H+ + 2-Oxo-3-hydroxyisovalerate  (cytosol)
   Genes: hpyk:HPAKL86_03515

4. (S)-2-Aceto-2-hydroxybutanoate:NADP+ oxidoreductase (isomerizing), EC 1.1.1.86, 5.4.99.3
   2-Aceto-2-hydroxybutanoate <=> (R)-3-Hydroxy-3-methyl-2-oxopentanoate  (cytosol)
   Genes: hpyk:HPAKL86_03515

5. (R)-2,3-Dihydroxy-3-methylpentanoate:NADP+ oxidoreductase, EC 1.1.1.86
   2,3-Dihydroxy-3-methylvalerate + NADP <=> NADPH + H+ + (R)-3-Hydroxy-3-methyl-2-oxopentanoate  (cytosol)
   Genes: hpyk:HPAKL86_03515